AGORA2 Cutibacterium acnes HL002PA1: Phenylalanine metabolism
Organism: Cutibacterium acnes HL002PA1
13 reactions and 19 genes.

- D-Erythrose 4-phosphate + H2O + Phosphoenolpyruvate -> 2-Dehydro-3-deoxy-D-arabino-heptonate 7-phosphate + phosphate in the cytosol. 3-deoxy-D-arabino-heptulosonate 7-phosphate synthetase (EC 4.1.2.15), encoded by unknown genes and HMPREF9613_RS05435.
- 2-Dehydro-3-deoxy-D-arabino-heptonate 7-phosphate -> 3-Dehydroquinate + phosphate in the cytosol. 3-dehydroquinate synthase (EC 4.2.3.4), encoded by HMPREF9613_RS03305 or WP_002516868.1 or WP_002517435.1.
- 3-Dehydroquinate -> 3-Dehydroshikimate + H2O in the cytosol. 3-dehydroquinate dehydratase, irreversible (EC 4.2.1.10), encoded by HMPREF9613_RS01700 or WP_002514685.1.
- 3-Dehydroshikimate + H+ + NADPH <-> NADP+ + Shikimate in the cytosol. shikimate dehydrogenase (EC 1.1.1.25), encoded by HMPREF9613_RS03320 or WP_002524946.1.
- ATP + Shikimate -> ADP + H+ + Shikimate 5-phosphate in the cytosol. shikimate kinase (EC 2.7.1.71), encoded by 765115.3.1685_1.peg.
- Phosphoenolpyruvate + Shikimate 5-phosphate <-> 5-O-(1-Carboxyvinyl)-3-phosphoshikimate + phosphate in the cytosol. 3-phosphoshikimate 1-carboxyvinyltransferase (EC 2.5.1.19), encoded by 765115.3.1776_6.peg.
- 5-O-(1-Carboxyvinyl)-3-phosphoshikimate -> chorismate + phosphate in the cytosol. chorismate synthase (EC 4.2.3.5), encoded by 765115.3.1684.peg.
- chorismate -> Prephenate in the cytosol. chorismate mutase (EC 5.4.99.5), encoded by 765115.3.1956_10.peg.
- L-Arogenate + Oxaloacetate <-> L-aspartate + Prephenate in the cytosol. L-arogenate:2-oxoglutarate aminotransferase (EC 2.6.1.57), encoded by 765115.3.1358_21.peg or 765115.3.1359_21.peg or 765115.3.1654_20.peg or 765115.3.391_17.peg.
- H2O + 2-Hydroxy-6-oxonona-2,4-diene-1,9-dioate -> H+ + 2-Oxopent-4-enoate + Succinate in the cytosol. 2-hydroxy-6-ketonona-2,4-dienedioic acid hydrolase (EC 3.7.1.-), encoded by HMPREF9613_RS07455.
- H2O + 2-hydroxy-6-ketononatrienedioate -> Fumarate + H+ + 2-Oxopent-4-enoate in the cytosol. 2-hydroxy-6-ketononotrienedioate hydrolase (EC 3.7.1.14), encoded by HMPREF9613_RS07455.
- 2-Oxoglutarate + L-phenylalanine <-> L-glutamate + keto-phenylpyruvate in the cytosol. Phenylalanine Transaminase (EC 2.6.1.1, 2.6.1.42, 2.6.1.5, 2.6.1.57, 2.6.1.58, 2.6.1.9), encoded by 765115.3.1358_21.peg or 765115.3.1359_21.peg or 765115.3.1654_20.peg or 765115.3.391_17.peg.
- L-phenylalanine <-> trans-Cinnamate + Ammonium in the cytosol. L-Phenylalanine ammonia-lyase, encoded by HMPREF9613_RS09830 or WP_032504333.1.